Path2Models BMID000000140331: Xylene degradation
Organism: Streptobacillus moniliformis (strain ATCC 14647 / DSM 12112 / NCTC 10651 / 9901)
1 reaction and 2 genes.
The model assigns no subsystems; reactions are grouped by the KEGG pathway of their KEGG reaction, so a group may be only a fragment of its pathway. Arrows are two-way because the pipeline did not curate directions.

1. acetaldehyde:NAD+ oxidoreductase (CoA-acetylating) (MNXR353_i), EC 1.2.1.10
   H(+) + NADH(2-) + acetyl-CoA(4-) ⇌ CoA + acetaldehyde + NAD(+)  (intracellular)
   Genes: adhE [Smon_1052] or MetaCyc_GHY8_830_MONOMER
   KEGG R00228

Genes: adhE, MetaCyc_GHY8_830_MONOMER